One subsystem of m9-EX_glc_e:3.72-EX_glcn_e:3.72Context_Model (extrevaro/e-merlin), a genome-scale metabolic model of Pseudomonas putida KT2440: 6 reactions and 4 genes.
The model file names no subsystems; reactions are grouped by the subsystem or pathway that their identifiers have in BiGG, VMH, KEGG or MetaCyc, so a group may be only a fragment of its pathway.

- Peptide pqqA from Pseudomonas putida MWTKPAYTDLRIGFEVTMYFANR => 2 H+ + Peptide pqqA from pseudomonas cycled in the cytosol. Peptide pqqA ligase  glutamate tyrosine ligase, encoded by PP_0376 and PP_0380.
- 4 H2O + Peptide pqqA from pseudomonas cycled => 2 amino 4 5 2 amino 2 carboxylatoethyl 2 hydroxyphenylpentanedioate + Tripeptide derivated from pqq biosynthesis in the cytosol. PqqF endopeptidase, encoded by PP_0381.
- 2 amino 4 5 2 amino 2 carboxylatoethyl 2 hydroxyphenylpentanedioate <=> 2 amino 4 3 2 amino 2 carboxylatoethyl 6 oxocyclohexa 1 4 dien 1 ylpentanedioate in the cytosol. Pyrroloquinolone quinone biosynthesis  3pqq, no gene assigned.
- 2 amino 4 3 2 amino 2 carboxylatoethyl 6 oxocyclohexa 1 4 dien 1 ylpentanedioate <=> 6 2 amino 2 carboxylatoethyl 1 2 3 4 tetrahydroquinoline 2 4 dicarboxylate + H2O in the cytosol. Pyrroloquinoline quinone biosynthesis  2pqq, no gene assigned.
- 6 2 amino 2 carboxylatoethyl 1 2 3 4 tetrahydroquinoline 2 4 dicarboxylate + O2 <=> 6 2 amino 2 carboxylatoethyl 7 hydroxy 8 oxo 1 2 3 4 7 8 hexahydroquinoline 2 4 dicarboxylate in the cytosol. Pyrroloquinoline quinone biosynthesis  1pqq, no gene assigned.
- 6 2 amino 2 carboxylatoethyl 7 hydroxy 8 oxo 1 2 3 4 7 8 hexahydroquinoline 2 4 dicarboxylate + 3 O2 <=> 2 Hydrogen peroxide + 2 H2O + Reduced pyrroloquinoline-quinone in the cytosol. Pyrroloquinoline quinone synthase, encoded by PP_0378.

Genes: PP_0376, PP_0380, PP_0381, PP_0378

Subsystem: Cofactor and Prosthetic Group Biosynthesis,  Pyrroloquinoline quinone biosynthesis